Pentose and glucuronate interconversions in Streptococcus agalactiae GB00900
Subsystem of AGORA2 Streptococcus agalactiae GB00900, a genome-scale metabolic model of Streptococcus agalactiae GB00900, version 2.01. It holds 18 reactions and 23 genes.

reaction | equation | compartment | EC | gene rule | PMID
ABNTHL: D-Arabinonate hydro-lyase | D-Arabinonate <-> 2-Dehydro-3-deoxy-D-xylonate + H2O | cytosol | - | WP_001270889.1 | -
ABTOXy: L-arabinitol:NADP oxidoreductase | L-arabinitol + NADP+ <-> L-arabinose + H+ + NADPH | cytosol | 1.1.1.21 | SAG0352_RS0103110 | -
ARAI: L-arabinose isomerase | L-arabinose <-> L-Ribulose | cytosol | 5.3.1.4 | WP_001294263.1 or SAG0352_RS0107055 or SAG0352_RS0107225 | -
DOGDH: 2-deoxy-D-gluconate 3-dehydrogenase | 2-Deoxy-D-gluconate + NAD+ <-> 3-Dehydro-2-deoxy-D-gluconate + H+ + NADH | cytosol | - | SAG0352_RS0110105 | -
GLCNOR: D-Gluconate:NAD+ 5-oxidoreductase | D-gluconate + NAD+ <-> 5-Dehydro-D-gluconate + H+ + NADH | cytosol | - | WP_000139169.1 | -
GLRNTPT: ATP:D-galacturonate 1-phosphotransferase | ATP + D-Galacturonate <-> ADP + D-Galacturonate 1-phosphate | cytosol | - | udk [WP_001227823.1] | -
GUI1: glucuronate isomerase (D-glucuronate) | D-glucuronate <-> D-Fructuronate | cytosol | 5.3.1.12 | WP_000885296.1 or SAG0352_RS0100805 | -
MANAO: Mannonate oxidoreductase | D-Mannonate + NAD+ <-> D-Fructuronate + H+ + NADH | cytosol | 1.1.1.57 | SAG0352_RS0100795 | -
GUI2: glucuronate isomerase (D-galacturonate) | D-Galacturonate <-> D-Tagaturonate | cytosol | 5.3.1.12 | WP_000885296.1 or SAG0352_RS0100805 | -
MNNH: D-mannonate hydrolyase | D-Mannonate -> 2-Dehydro-3-deoxy-D-gluconate + H2O | cytosol | 4.2.1.8 | WP_000426045.1 or SAG0352_RS0100800 | -
DDGLK: 2-dehydro-3-deoxygluconokinase | 2-Dehydro-3-deoxy-D-gluconate + ATP -> 2-Dehydro-3-deoxy-D-gluconate 6-phosphate + ADP + H+ | cytosol | 2.7.1.178, 2.7.1.45 | (SAG0352_RS0110095 or SAG0352_RS0100825) or SAG0352_RS0100120 | -
DGC3D2: 2-deoxy-D-gluconate 3-dehydrogenase | 2-Dehydro-3-deoxy-D-gluconate + NAD+ <-> 2,5-Diketo-3-deoxy-D-gluconate + H+ + NADH | cytosol | - | SAG0352_RS0110105 | -
RB5PE: L-ribulose-5-phosphate 3-epimerase | L-Ribulose 5-phosphate <-> L-Xylulose 5-phosphate | cytosol | 5.1.3.22, 5.-.-.- | 1154943.3.1305_38.peg | -
RBP4E: L-ribulose-phosphate 4-epimerase | L-Ribulose 5-phosphate <-> D-xylulose 5-phosphate(2-) | cytosol | 5.1.3.4 | WP_001129982.1 or SAG0352_RS0110310 | -
RMPA2: Rhamnulose-1-phosphate aldolase (xylulose-1-phosphate) | L-Xylulose 1-phosphate -> Dihydroxyacetone phosphate + glycolaldehyde | cytosol | 4.1.2.19 | SAG0352_RS0110365 | -
UCPGPT: UDP galactose:undecaprenyl-phosphate galactose phosphotransferase | Undecaprenyl phosphate + UDP-D-galactose(2-) <-> alpha-D-Galactosyl-diphosphoundecaprenol + UMP | cytosol | - | SAG0352_RS0106000 | -
UDPG46HL: UDP-glucose 4,6-hydro-lyase (UDP-4-dehydro-6-deoxy-D-glucose-forming) | UDPglucose <-> H2O + UDP-4-dehydro-6-deoxy-D-glucose | cytosol | - | WP_000426045.1 or SAG0352_RS0100800 | -
XYLI1: xylose isomerase | aldehydo-D-xylose <-> D-xylulose | cytosol | 5.3.1.5 | QOR44_RS02235 [WP_000148892.1] or SAG0352_RS0109555 | -